Reactions with no subsystem in Lactobacillus iners LactinV 03V1 b
Subsystem of AGORA2 Lactobacillus iners LactinV 03V1 b, a genome-scale metabolic model of Lactobacillus iners LactinV 03V1 b, version 2.01. It holds 1 reaction.

- 0.0030965 10-Formyltetrahydrofolate + 0.0030965 2-Demethylmenaquinone 8 + 0.0030965 5-Methyltetrahydrofolate + 0.0030965 acyl carrier protein + 0.025011 Peptidoglycan polymer (n subunits) + 0.0030965 Adenosylcobalamin + 0.42793 L-alanine + 0.0030965 S-Adenosyl-L-methionine + 0.2467 L-arginine + 0.20083 L-asparagine + 0.20083 L-aspartate + 40.1102 ATP + 0.0030965 calcium(2+) + 0.0030965 Chloride + 0.010648 cardiolipin (tetraoctadecanoyl, n-C18:0) + 0.010648 cardiolipin (14-methyl-hexadecanoyl, anteiso-C17) + 0.010648 cardiolipin (15-methyl-hexadecanoyl, iso-C17) + 0.0030965 CoA + 0.0030965 Co2+ + 0.084104 CTP + 0.0030965 Cu2+ + 0.076147 L-cysteine + 0.021568 dATP + 0.010479 dCTP + 0.010479 dGTP + DNA replication + 0.021568 dTTP + 0.0030965 FAD + 0.0030965 Fe2+ + 0.0030965 Fe3+ + 0.21909 L-glutamine + 0.21909 L-glutamate + 0.50987 Glycine + 0.001806 glycerol teichoic acid (n=45), linked, unsubstituted + 0.001806 glycerol teichoic acid (n=45), linked, D-ala substituted + 0.001806 glycerol teichoic acid (n=45), linked, glucose substituted + 0.0030965 Reduced glutathione + 0.13541 GTP + 35.5403 H2O + 0.079264 L-histidine + 0.2418 L-isoleucine + 0.0030965 potassium + 0.37539 L-leucine + 0.28544 L-lysine + 0.1278 L-methionine + 0.0030965 magnesium + 0.0030965 Mn2+ + 0.0030965 Menaquinone 8 + 0.0030965 NAD+ + 0.0030965 NADP+ + 0.010648 phosphatidylethanolamine (dioctadecanoyl, n-C18:0) + 0.010648 Phosphatidylethanolamine (14-methyl-hexadecanoyl, anteiso-C17) + 0.010648 Phosphatidylethanolamine (15-methyl-hexadecanoyl, iso-C17) + 0.010648 Phosphatidylglycerol (dioctadecanoyl, n-C18:0) + 0.010648 Phosphatidylglycerol (14-methyl-hexadecanoyl, anteiso-C17) + 0.010648 Phosphatidylglycerol (15-methyl-hexadecanoyl, iso-C17) + 0.15452 L-phenylalanine + 0.0030965 Protoheme + 0.18435 L-proline + Protein biosynthesis + 0.0030965 Putrescine + 0.0030965 Pyridoxal 5-phosphate + 0.0030965 Ubiquinone-8 + 0.0030965 Riboflavin + RNA transcription + 0.17946 L-serine + 0.0030965 Siroheme + 0.0030965 sulfate + 0.0030965 Spermidine + 0.001885 minor teichoic acid (acetylgalactosamine glucose phosphate, n=30) + 0.0030965 5,6,7,8-Tetrahydrofolate + 0.0030965 Thiamine diphosphate + 0.21107 L-threonine + 0.047202 L-tryptophan + 0.12068 L-tyrosine + 0.025011 Undecaprenyl diphosphate + 0.090832 UTP + 0.35223 L-valine + 0.0030965 Zinc => 0.025011 Peptidoglycan polymer (n-1 subunits) + 40 ADP + 0.0030965 apoprotein + Produced biomass + 0.0030965 Cobinamide + 0.0030965 5,6-Dimethylbenzimidazole + 40 H+ + 39.9969 phosphate + 0.48461 Diphosphate in the cytoplasm. bio1, no gene assigned.